pcLactis_Model (pcLactis): Translation (part 43 of 52)
Organism: Lactococcus cremoris subsp. cremoris MG1363
2300 reactions and 6 genes.

reaction | equation | compartment | EC | gene rule | PMID
R_translation_elongation_TU1G1R_628_llmg_0462 | 7 A_charged_in_tRNA_Ala_GCA_elongated + 4 A_charged_in_tRNA_Ala_GCC_elongated + 3 A_charged_in_tRNA_Ala_GCG_elongated + A_charged_in_tRNA_Ala_GCU_elongated + 4 D_charged_in_tRNA_Asp_GAC_elongated + 11 D_charged_in_tRNA_Asp_GAU_elongated + 12 E_charged_in_tRNA_Glu_GAA_elongated + 4 E_charged_in_tRNA_Glu_GAG_elongated + F_charged_in_tRNA_Phe_UUC_elongated + 15 F_charged_in_tRNA_Phe_UUU_elongated + 6 G_charged_in_tRNA_Gly_GGA_elongated + 5 G_charged_in_tRNA_Gly_GGC_elongated + 2 G_charged_in_tRNA_Gly_GGG_elongated + 5 G_charged_in_tRNA_Gly_GGU_elongated + 3 H_charged_in_tRNA_His_CAC_elongated + 4 H_charged_in_tRNA_His_CAU_elongated + 3 I_charged_in_tRNA_Ile_AUA_elongated + I_charged_in_tRNA_Ile_AUC_elongated + 11 I_charged_in_tRNA_Ile_AUU_elongated + 17 K_charged_in_tRNA_Lys_AAA_elongated + 2 K_charged_in_tRNA_Lys_AAG_elongated + L_charged_in_tRNA_Leu_CUA_elongated + L_charged_in_tRNA_Leu_CUG_elongated + 4 L_charged_in_tRNA_Leu_CUU_elongated + 5 L_charged_in_tRNA_Leu_UUA_elongated + 5 L_charged_in_tRNA_Leu_UUG_elongated + 4 charged_in_tRNA_Met_AUG_elongated + 12 N_charged_in_tRNA_Asn_AAU_elongated + 4 P_charged_in_tRNA_Pro_CCA_elongated + P_charged_in_tRNA_Pro_CCC_elongated + P_charged_in_tRNA_Pro_CCG_elongated + 3 P_charged_in_tRNA_Pro_CCU_elongated + 13 Q_charged_in_tRNA_Gln_CAA_elongated + Q_charged_in_tRNA_Gln_CAG_elongated + 5 R_charged_in_tRNA_Arg_AGA_elongated + 3 R_charged_in_tRNA_Arg_CGA_elongated + 2 R_charged_in_tRNA_Arg_CGC_elongated + R_charged_in_tRNA_Arg_CGG_elongated + 5 R_charged_in_tRNA_Arg_CGU_elongated + 3 S_charged_in_tRNA_Ser_AGC_elongated + 2 S_charged_in_tRNA_Ser_AGU_elongated + 4 S_charged_in_tRNA_Ser_UCA_elongated + 4 S_charged_in_tRNA_Ser_UCU_elongated + 7 T_charged_in_tRNA_Thr_ACA_elongated + 5 T_charged_in_tRNA_Thr_ACC_elongated + T_charged_in_tRNA_Thr_ACG_elongated + 3 T_charged_in_tRNA_Thr_ACU_elongated + 4 V_charged_in_tRNA_Val_GUA_elongated + 5 V_charged_in_tRNA_Val_GUC_elongated + 3 V_charged_in_tRNA_Val_GUG_elongated + 6 V_charged_in_tRNA_Val_GUU_elongated + W_charged_in_tRNA_Trp_UGG_elongated + 2 Y_charged_in_tRNA_Tyr_UAC_elongated + 10 Y_charged_in_tRNA_Tyr_UAU_elongated + TU1G1R_628_llmg_0462_initiated => 252 H2O + TU1G1R_628_llmg_0462_elongated | cytosol | - | ribosome_70S_c | -
R_translation_termination_TU1G1R_628_llmg_0462 | H2O + GTP C10H12N5O14P3 + TU1G1R_628_llmg_0462_elongated => H+ + Phosphate + GDP C10H12N5O11P2 + llmg_0462_nascent | cytosol | - | RFRrf_UAA_UAG_Enzyme_c | -
R_translation_elongation_TU1G1R_628_llmg_0463 | 13 A_charged_in_tRNA_Ala_GCA_elongated + 3 A_charged_in_tRNA_Ala_GCC_elongated + 2 A_charged_in_tRNA_Ala_GCG_elongated + 9 A_charged_in_tRNA_Ala_GCU_elongated + 2 C_charged_in_tRNA_Cys_UGU_elongated + 4 D_charged_in_tRNA_Asp_GAC_elongated + 11 D_charged_in_tRNA_Asp_GAU_elongated + 12 E_charged_in_tRNA_Glu_GAA_elongated + 7 E_charged_in_tRNA_Glu_GAG_elongated + 3 F_charged_in_tRNA_Phe_UUC_elongated + 15 F_charged_in_tRNA_Phe_UUU_elongated + 4 G_charged_in_tRNA_Gly_GGA_elongated + 5 G_charged_in_tRNA_Gly_GGC_elongated + 2 G_charged_in_tRNA_Gly_GGG_elongated + 4 G_charged_in_tRNA_Gly_GGU_elongated + H_charged_in_tRNA_His_CAC_elongated + H_charged_in_tRNA_His_CAU_elongated + 3 I_charged_in_tRNA_Ile_AUA_elongated + 3 I_charged_in_tRNA_Ile_AUC_elongated + 14 I_charged_in_tRNA_Ile_AUU_elongated + 21 K_charged_in_tRNA_Lys_AAA_elongated + 4 K_charged_in_tRNA_Lys_AAG_elongated + 6 L_charged_in_tRNA_Leu_CUA_elongated + 3 L_charged_in_tRNA_Leu_CUG_elongated + 4 L_charged_in_tRNA_Leu_CUU_elongated + 11 L_charged_in_tRNA_Leu_UUA_elongated + L_charged_in_tRNA_Leu_UUG_elongated + 5 charged_in_tRNA_Met_AUG_elongated + 2 N_charged_in_tRNA_Asn_AAC_elongated + 11 N_charged_in_tRNA_Asn_AAU_elongated + 3 P_charged_in_tRNA_Pro_CCA_elongated + 2 P_charged_in_tRNA_Pro_CCG_elongated + 3 P_charged_in_tRNA_Pro_CCU_elongated + 10 Q_charged_in_tRNA_Gln_CAA_elongated + 2 Q_charged_in_tRNA_Gln_CAG_elongated + R_charged_in_tRNA_Arg_CGA_elongated + R_charged_in_tRNA_Arg_CGC_elongated + R_charged_in_tRNA_Arg_CGU_elongated + S_charged_in_tRNA_Ser_AGC_elongated + 5 S_charged_in_tRNA_Ser_AGU_elongated + 4 S_charged_in_tRNA_Ser_UCA_elongated + 2 S_charged_in_tRNA_Ser_UCG_elongated + 5 S_charged_in_tRNA_Ser_UCU_elongated + 8 T_charged_in_tRNA_Thr_ACA_elongated + 3 T_charged_in_tRNA_Thr_ACG_elongated + 2 T_charged_in_tRNA_Thr_ACU_elongated + 6 V_charged_in_tRNA_Val_GUA_elongated + 5 V_charged_in_tRNA_Val_GUC_elongated + V_charged_in_tRNA_Val_GUG_elongated + 4 V_charged_in_tRNA_Val_GUU_elongated + W_charged_in_tRNA_Trp_UGG_elongated + Y_charged_in_tRNA_Tyr_UAC_elongated + 4 Y_charged_in_tRNA_Tyr_UAU_elongated + TU1G1R_628_llmg_0463_initiated => 261 H2O + TU1G1R_628_llmg_0463_elongated | cytosol | - | ribosome_70S_c | -
R_translation_termination_TU1G1R_628_llmg_0463 | H2O + GTP C10H12N5O14P3 + TU1G1R_628_llmg_0463_elongated => H+ + Phosphate + GDP C10H12N5O11P2 + llmg_0463_nascent | cytosol | - | RFRrf_UAA_UAG_Enzyme_c | -
R_translation_elongation_TU1G1R_632_llmg_0467 | 20 A_charged_in_tRNA_Ala_GCA_elongated + 5 A_charged_in_tRNA_Ala_GCC_elongated + 4 A_charged_in_tRNA_Ala_GCG_elongated + 18 A_charged_in_tRNA_Ala_GCU_elongated + 4 C_charged_in_tRNA_Cys_UGU_elongated + 17 D_charged_in_tRNA_Asp_GAC_elongated + 17 D_charged_in_tRNA_Asp_GAU_elongated + 36 E_charged_in_tRNA_Glu_GAA_elongated + 5 E_charged_in_tRNA_Glu_GAG_elongated + 7 F_charged_in_tRNA_Phe_UUC_elongated + 9 F_charged_in_tRNA_Phe_UUU_elongated + 12 G_charged_in_tRNA_Gly_GGA_elongated + 4 G_charged_in_tRNA_Gly_GGC_elongated + 4 G_charged_in_tRNA_Gly_GGG_elongated + 20 G_charged_in_tRNA_Gly_GGU_elongated + 6 H_charged_in_tRNA_His_CAC_elongated + 7 H_charged_in_tRNA_His_CAU_elongated + 13 I_charged_in_tRNA_Ile_AUC_elongated + 19 I_charged_in_tRNA_Ile_AUU_elongated + 31 K_charged_in_tRNA_Lys_AAA_elongated + 5 K_charged_in_tRNA_Lys_AAG_elongated + 3 L_charged_in_tRNA_Leu_CUC_elongated + 23 L_charged_in_tRNA_Leu_CUU_elongated + 3 L_charged_in_tRNA_Leu_UUA_elongated + 15 L_charged_in_tRNA_Leu_UUG_elongated + 18 charged_in_tRNA_Met_AUG_elongated + 12 N_charged_in_tRNA_Asn_AAC_elongated + 13 N_charged_in_tRNA_Asn_AAU_elongated + 15 P_charged_in_tRNA_Pro_CCA_elongated + P_charged_in_tRNA_Pro_CCG_elongated + 4 P_charged_in_tRNA_Pro_CCU_elongated + 17 Q_charged_in_tRNA_Gln_CAA_elongated + 4 R_charged_in_tRNA_Arg_CGC_elongated + 22 R_charged_in_tRNA_Arg_CGU_elongated + S_charged_in_tRNA_Ser_AGC_elongated + 4 S_charged_in_tRNA_Ser_AGU_elongated + 12 S_charged_in_tRNA_Ser_UCA_elongated + 3 S_charged_in_tRNA_Ser_UCG_elongated + S_charged_in_tRNA_Ser_UCU_elongated + 10 T_charged_in_tRNA_Thr_ACA_elongated + 2 T_charged_in_tRNA_Thr_ACC_elongated + T_charged_in_tRNA_Thr_ACG_elongated + 15 T_charged_in_tRNA_Thr_ACU_elongated + 8 V_charged_in_tRNA_Val_GUA_elongated + 9 V_charged_in_tRNA_Val_GUC_elongated + 10 V_charged_in_tRNA_Val_GUG_elongated + 22 V_charged_in_tRNA_Val_GUU_elongated + 2 W_charged_in_tRNA_Trp_UGG_elongated + 6 Y_charged_in_tRNA_Tyr_UAC_elongated + 15 Y_charged_in_tRNA_Tyr_UAU_elongated + TU1G1R_632_llmg_0467_initiated => 534 H2O + TU1G1R_632_llmg_0467_elongated | cytosol | - | ribosome_70S_c | -
R_translation_termination_TU1G1R_632_llmg_0467 | H2O + GTP C10H12N5O14P3 + TU1G1R_632_llmg_0467_elongated => H+ + Phosphate + GDP C10H12N5O11P2 + llmg_0467_nascent | cytosol | - | RFRrf_UAA_UAG_Enzyme_c | -
R_translation_elongation_TU1G1R_646_llmg_0480 | 2 A_charged_in_tRNA_Ala_GCA_elongated + 3 A_charged_in_tRNA_Ala_GCC_elongated + A_charged_in_tRNA_Ala_GCG_elongated + 4 A_charged_in_tRNA_Ala_GCU_elongated + C_charged_in_tRNA_Cys_UGC_elongated + 5 D_charged_in_tRNA_Asp_GAC_elongated + 14 D_charged_in_tRNA_Asp_GAU_elongated + 16 E_charged_in_tRNA_Glu_GAA_elongated + 6 E_charged_in_tRNA_Glu_GAG_elongated + 2 F_charged_in_tRNA_Phe_UUC_elongated + 10 F_charged_in_tRNA_Phe_UUU_elongated + 6 G_charged_in_tRNA_Gly_GGA_elongated + G_charged_in_tRNA_Gly_GGC_elongated + H_charged_in_tRNA_His_CAC_elongated + 2 H_charged_in_tRNA_His_CAU_elongated + I_charged_in_tRNA_Ile_AUA_elongated + 5 I_charged_in_tRNA_Ile_AUC_elongated + 7 I_charged_in_tRNA_Ile_AUU_elongated + 15 K_charged_in_tRNA_Lys_AAA_elongated + 4 K_charged_in_tRNA_Lys_AAG_elongated + 3 L_charged_in_tRNA_Leu_CUA_elongated + 2 L_charged_in_tRNA_Leu_CUC_elongated + 2 L_charged_in_tRNA_Leu_CUG_elongated + 2 L_charged_in_tRNA_Leu_CUU_elongated + 14 L_charged_in_tRNA_Leu_UUA_elongated + 5 L_charged_in_tRNA_Leu_UUG_elongated + 3 charged_in_tRNA_Met_AUG_elongated + 2 N_charged_in_tRNA_Asn_AAC_elongated + 10 N_charged_in_tRNA_Asn_AAU_elongated + 2 P_charged_in_tRNA_Pro_CCA_elongated + P_charged_in_tRNA_Pro_CCC_elongated + 2 P_charged_in_tRNA_Pro_CCU_elongated + 9 Q_charged_in_tRNA_Gln_CAA_elongated + Q_charged_in_tRNA_Gln_CAG_elongated + 3 R_charged_in_tRNA_Arg_AGA_elongated + R_charged_in_tRNA_Arg_AGG_elongated + 3 R_charged_in_tRNA_Arg_CGA_elongated + R_charged_in_tRNA_Arg_CGC_elongated + R_charged_in_tRNA_Arg_CGU_elongated + 3 S_charged_in_tRNA_Ser_AGC_elongated + 3 S_charged_in_tRNA_Ser_AGU_elongated + 3 S_charged_in_tRNA_Ser_UCA_elongated + S_charged_in_tRNA_Ser_UCC_elongated + 3 S_charged_in_tRNA_Ser_UCU_elongated + 5 T_charged_in_tRNA_Thr_ACA_elongated + T_charged_in_tRNA_Thr_ACU_elongated + 3 V_charged_in_tRNA_Val_GUA_elongated + V_charged_in_tRNA_Val_GUC_elongated + V_charged_in_tRNA_Val_GUG_elongated + 6 V_charged_in_tRNA_Val_GUU_elongated + W_charged_in_tRNA_Trp_UGG_elongated + 2 Y_charged_in_tRNA_Tyr_UAC_elongated + 10 Y_charged_in_tRNA_Tyr_UAU_elongated + TU1G1R_646_llmg_0480_initiated => 216 H2O + TU1G1R_646_llmg_0480_elongated | cytosol | - | ribosome_70S_c | -
R_translation_termination_TU1G1R_646_llmg_0480 | H2O + GTP C10H12N5O14P3 + TU1G1R_646_llmg_0480_elongated => H+ + Phosphate + GDP C10H12N5O11P2 + llmg_0480_nascent | cytosol | - | RFRrf_UAA_UAG_Enzyme_c | -
R_translation_elongation_TU1G1R_666_llmg_0494 | 13 A_charged_in_tRNA_Ala_GCA_elongated + 4 A_charged_in_tRNA_Ala_GCC_elongated + 6 A_charged_in_tRNA_Ala_GCG_elongated + 16 A_charged_in_tRNA_Ala_GCU_elongated + 2 C_charged_in_tRNA_Cys_UGU_elongated + 9 D_charged_in_tRNA_Asp_GAC_elongated + 13 D_charged_in_tRNA_Asp_GAU_elongated + 18 E_charged_in_tRNA_Glu_GAA_elongated + 3 E_charged_in_tRNA_Glu_GAG_elongated + F_charged_in_tRNA_Phe_UUC_elongated + 11 F_charged_in_tRNA_Phe_UUU_elongated + 12 G_charged_in_tRNA_Gly_GGA_elongated + 6 G_charged_in_tRNA_Gly_GGC_elongated + 6 G_charged_in_tRNA_Gly_GGG_elongated + 8 G_charged_in_tRNA_Gly_GGU_elongated + 3 H_charged_in_tRNA_His_CAU_elongated + 4 I_charged_in_tRNA_Ile_AUC_elongated + 18 I_charged_in_tRNA_Ile_AUU_elongated + 28 K_charged_in_tRNA_Lys_AAA_elongated + 4 K_charged_in_tRNA_Lys_AAG_elongated + 3 L_charged_in_tRNA_Leu_CUA_elongated + 2 L_charged_in_tRNA_Leu_CUC_elongated + 2 L_charged_in_tRNA_Leu_CUG_elongated + 11 L_charged_in_tRNA_Leu_CUU_elongated + 13 L_charged_in_tRNA_Leu_UUA_elongated + 6 L_charged_in_tRNA_Leu_UUG_elongated + 13 charged_in_tRNA_Met_AUG_elongated + 3 N_charged_in_tRNA_Asn_AAC_elongated + 19 N_charged_in_tRNA_Asn_AAU_elongated + 11 P_charged_in_tRNA_Pro_CCA_elongated + P_charged_in_tRNA_Pro_CCC_elongated + 2 P_charged_in_tRNA_Pro_CCG_elongated + 6 P_charged_in_tRNA_Pro_CCU_elongated + 22 Q_charged_in_tRNA_Gln_CAA_elongated + 7 Q_charged_in_tRNA_Gln_CAG_elongated + 3 R_charged_in_tRNA_Arg_AGA_elongated + R_charged_in_tRNA_Arg_AGG_elongated + 2 R_charged_in_tRNA_Arg_CGA_elongated + R_charged_in_tRNA_Arg_CGC_elongated + 2 R_charged_in_tRNA_Arg_CGU_elongated + S_charged_in_tRNA_Ser_AGC_elongated + 11 S_charged_in_tRNA_Ser_AGU_elongated + 14 S_charged_in_tRNA_Ser_UCA_elongated + S_charged_in_tRNA_Ser_UCC_elongated + S_charged_in_tRNA_Ser_UCG_elongated + 6 S_charged_in_tRNA_Ser_UCU_elongated + 5 T_charged_in_tRNA_Thr_ACA_elongated + 3 T_charged_in_tRNA_Thr_ACC_elongated + 4 T_charged_in_tRNA_Thr_ACG_elongated + 6 T_charged_in_tRNA_Thr_ACU_elongated + 5 V_charged_in_tRNA_Val_GUA_elongated + 3 V_charged_in_tRNA_Val_GUC_elongated + 4 V_charged_in_tRNA_Val_GUG_elongated + 16 V_charged_in_tRNA_Val_GUU_elongated + 4 W_charged_in_tRNA_Trp_UGG_elongated + Y_charged_in_tRNA_Tyr_UAC_elongated + 5 Y_charged_in_tRNA_Tyr_UAU_elongated + TU1G1R_666_llmg_0494_initiated => 405 H2O + TU1G1R_666_llmg_0494_elongated | cytosol | - | ribosome_70S_c | -
R_translation_termination_TU1G1R_666_llmg_0494 | H2O + GTP C10H12N5O14P3 + TU1G1R_666_llmg_0494_elongated => H+ + Phosphate + GDP C10H12N5O11P2 + llmg_0494_nascent | cytosol | - | RFRrf_UAA_UAG_Enzyme_c | -
R_translation_elongation_TU1G1R_670_llmg_0500 | 2 A_charged_in_tRNA_Ala_GCA_elongated + 2 A_charged_in_tRNA_Ala_GCC_elongated + 6 A_charged_in_tRNA_Ala_GCU_elongated + C_charged_in_tRNA_Cys_UGC_elongated + 2 C_charged_in_tRNA_Cys_UGU_elongated + 3 D_charged_in_tRNA_Asp_GAC_elongated + 8 D_charged_in_tRNA_Asp_GAU_elongated + 18 E_charged_in_tRNA_Glu_GAA_elongated + 6 E_charged_in_tRNA_Glu_GAG_elongated + F_charged_in_tRNA_Phe_UUC_elongated + 13 F_charged_in_tRNA_Phe_UUU_elongated + 4 G_charged_in_tRNA_Gly_GGA_elongated + G_charged_in_tRNA_Gly_GGC_elongated + 4 G_charged_in_tRNA_Gly_GGG_elongated + 3 G_charged_in_tRNA_Gly_GGU_elongated + H_charged_in_tRNA_His_CAC_elongated + 8 H_charged_in_tRNA_His_CAU_elongated + 5 I_charged_in_tRNA_Ile_AUA_elongated + 4 I_charged_in_tRNA_Ile_AUC_elongated + 14 I_charged_in_tRNA_Ile_AUU_elongated + 20 K_charged_in_tRNA_Lys_AAA_elongated + 4 K_charged_in_tRNA_Lys_AAG_elongated + 3 L_charged_in_tRNA_Leu_CUA_elongated + 3 L_charged_in_tRNA_Leu_CUG_elongated + 2 L_charged_in_tRNA_Leu_CUU_elongated + 10 L_charged_in_tRNA_Leu_UUA_elongated + 8 L_charged_in_tRNA_Leu_UUG_elongated + 6 charged_in_tRNA_Met_AUG_elongated + 3 N_charged_in_tRNA_Asn_AAC_elongated + 12 N_charged_in_tRNA_Asn_AAU_elongated + 4 P_charged_in_tRNA_Pro_CCA_elongated + 2 P_charged_in_tRNA_Pro_CCC_elongated + P_charged_in_tRNA_Pro_CCG_elongated + 2 P_charged_in_tRNA_Pro_CCU_elongated + 12 Q_charged_in_tRNA_Gln_CAA_elongated + 3 Q_charged_in_tRNA_Gln_CAG_elongated + 5 R_charged_in_tRNA_Arg_AGA_elongated + 2 R_charged_in_tRNA_Arg_AGG_elongated + 4 R_charged_in_tRNA_Arg_CGA_elongated + R_charged_in_tRNA_Arg_CGG_elongated + 2 R_charged_in_tRNA_Arg_CGU_elongated + S_charged_in_tRNA_Ser_AGC_elongated + 3 S_charged_in_tRNA_Ser_AGU_elongated + 5 S_charged_in_tRNA_Ser_UCA_elongated + S_charged_in_tRNA_Ser_UCG_elongated + 5 S_charged_in_tRNA_Ser_UCU_elongated + 5 T_charged_in_tRNA_Thr_ACA_elongated + T_charged_in_tRNA_Thr_ACG_elongated + 5 T_charged_in_tRNA_Thr_ACU_elongated + 3 V_charged_in_tRNA_Val_GUA_elongated + V_charged_in_tRNA_Val_GUG_elongated + 2 V_charged_in_tRNA_Val_GUU_elongated + 3 W_charged_in_tRNA_Trp_UGG_elongated + Y_charged_in_tRNA_Tyr_UAC_elongated + 15 Y_charged_in_tRNA_Tyr_UAU_elongated + TU1G1R_670_llmg_0500_initiated => 266 H2O + TU1G1R_670_llmg_0500_elongated | cytosol | - | ribosome_70S_c | -
R_translation_termination_TU1G1R_670_llmg_0500 | H2O + GTP C10H12N5O14P3 + TU1G1R_670_llmg_0500_elongated => H+ + Phosphate + GDP C10H12N5O11P2 + llmg_0500_nascent | cytosol | - | RFRrf_UGA_Enzyme_c | -
R_translation_elongation_TU1G1R_682_llmg_0508 | 7 A_charged_in_tRNA_Ala_GCA_elongated + 10 A_charged_in_tRNA_Ala_GCC_elongated + 22 A_charged_in_tRNA_Ala_GCU_elongated + 2 D_charged_in_tRNA_Asp_GAC_elongated + 11 D_charged_in_tRNA_Asp_GAU_elongated + 20 E_charged_in_tRNA_Glu_GAA_elongated + 4 E_charged_in_tRNA_Glu_GAG_elongated + 2 F_charged_in_tRNA_Phe_UUC_elongated + 8 F_charged_in_tRNA_Phe_UUU_elongated + 13 G_charged_in_tRNA_Gly_GGA_elongated + 8 G_charged_in_tRNA_Gly_GGC_elongated + 4 G_charged_in_tRNA_Gly_GGG_elongated + 11 G_charged_in_tRNA_Gly_GGU_elongated + H_charged_in_tRNA_His_CAC_elongated + 4 H_charged_in_tRNA_His_CAU_elongated + 2 I_charged_in_tRNA_Ile_AUA_elongated + 4 I_charged_in_tRNA_Ile_AUC_elongated + 20 I_charged_in_tRNA_Ile_AUU_elongated + 20 K_charged_in_tRNA_Lys_AAA_elongated + 3 K_charged_in_tRNA_Lys_AAG_elongated + L_charged_in_tRNA_Leu_CUA_elongated + 3 L_charged_in_tRNA_Leu_CUC_elongated + L_charged_in_tRNA_Leu_CUG_elongated + 8 L_charged_in_tRNA_Leu_CUU_elongated + 7 L_charged_in_tRNA_Leu_UUA_elongated + 5 L_charged_in_tRNA_Leu_UUG_elongated + 4 charged_in_tRNA_Met_AUG_elongated + N_charged_in_tRNA_Asn_AAC_elongated + 9 N_charged_in_tRNA_Asn_AAU_elongated + 5 P_charged_in_tRNA_Pro_CCA_elongated + P_charged_in_tRNA_Pro_CCC_elongated + 8 P_charged_in_tRNA_Pro_CCU_elongated + 3 Q_charged_in_tRNA_Gln_CAA_elongated + 3 Q_charged_in_tRNA_Gln_CAG_elongated + 2 R_charged_in_tRNA_Arg_CGC_elongated + R_charged_in_tRNA_Arg_CGG_elongated + 5 R_charged_in_tRNA_Arg_CGU_elongated + S_charged_in_tRNA_Ser_AGC_elongated + S_charged_in_tRNA_Ser_AGU_elongated + 4 S_charged_in_tRNA_Ser_UCA_elongated + 2 S_charged_in_tRNA_Ser_UCC_elongated + S_charged_in_tRNA_Ser_UCG_elongated + 9 S_charged_in_tRNA_Ser_UCU_elongated + 6 T_charged_in_tRNA_Thr_ACA_elongated + 3 T_charged_in_tRNA_Thr_ACC_elongated + 9 T_charged_in_tRNA_Thr_ACU_elongated + 2 V_charged_in_tRNA_Val_GUA_elongated + 8 V_charged_in_tRNA_Val_GUC_elongated + 2 V_charged_in_tRNA_Val_GUG_elongated + 8 V_charged_in_tRNA_Val_GUU_elongated + 3 Y_charged_in_tRNA_Tyr_UAC_elongated + 7 Y_charged_in_tRNA_Tyr_UAU_elongated + TU1G1R_682_llmg_0508_initiated => 309 H2O + TU1G1R_682_llmg_0508_elongated | cytosol | - | ribosome_70S_c | -
R_translation_termination_TU1G1R_682_llmg_0508 | H2O + GTP C10H12N5O14P3 + TU1G1R_682_llmg_0508_elongated => H+ + Phosphate + GDP C10H12N5O11P2 + llmg_0508_nascent | cytosol | - | RFRrf_UAA_UAG_Enzyme_c | -
R_translation_elongation_TU1G1R_684_llmg_0511 | 14 A_charged_in_tRNA_Ala_GCA_elongated + 9 A_charged_in_tRNA_Ala_GCC_elongated + 5 A_charged_in_tRNA_Ala_GCG_elongated + 34 A_charged_in_tRNA_Ala_GCU_elongated + 12 D_charged_in_tRNA_Asp_GAC_elongated + 23 D_charged_in_tRNA_Asp_GAU_elongated + 16 E_charged_in_tRNA_Glu_GAA_elongated + 4 E_charged_in_tRNA_Glu_GAG_elongated + 9 F_charged_in_tRNA_Phe_UUC_elongated + 10 F_charged_in_tRNA_Phe_UUU_elongated + 8 G_charged_in_tRNA_Gly_GGA_elongated + 7 G_charged_in_tRNA_Gly_GGC_elongated + 9 G_charged_in_tRNA_Gly_GGG_elongated + 25 G_charged_in_tRNA_Gly_GGU_elongated + H_charged_in_tRNA_His_CAU_elongated + 3 I_charged_in_tRNA_Ile_AUA_elongated + 6 I_charged_in_tRNA_Ile_AUC_elongated + 25 I_charged_in_tRNA_Ile_AUU_elongated + 29 K_charged_in_tRNA_Lys_AAA_elongated + 5 K_charged_in_tRNA_Lys_AAG_elongated + 4 L_charged_in_tRNA_Leu_CUA_elongated + 5 L_charged_in_tRNA_Leu_CUC_elongated + 5 L_charged_in_tRNA_Leu_CUG_elongated + 11 L_charged_in_tRNA_Leu_CUU_elongated + 14 L_charged_in_tRNA_Leu_UUA_elongated + 9 L_charged_in_tRNA_Leu_UUG_elongated + 19 charged_in_tRNA_Met_AUG_elongated + 12 N_charged_in_tRNA_Asn_AAC_elongated + 34 N_charged_in_tRNA_Asn_AAU_elongated + 10 P_charged_in_tRNA_Pro_CCA_elongated + 3 P_charged_in_tRNA_Pro_CCC_elongated + 5 P_charged_in_tRNA_Pro_CCG_elongated + 15 P_charged_in_tRNA_Pro_CCU_elongated + 28 Q_charged_in_tRNA_Gln_CAA_elongated + 5 Q_charged_in_tRNA_Gln_CAG_elongated + 2 R_charged_in_tRNA_Arg_AGA_elongated + 3 R_charged_in_tRNA_Arg_CGA_elongated + 2 R_charged_in_tRNA_Arg_CGC_elongated + 2 R_charged_in_tRNA_Arg_CGG_elongated + 7 R_charged_in_tRNA_Arg_CGU_elongated + 4 S_charged_in_tRNA_Ser_AGC_elongated + 8 S_charged_in_tRNA_Ser_AGU_elongated + 18 S_charged_in_tRNA_Ser_UCA_elongated + 4 S_charged_in_tRNA_Ser_UCC_elongated + S_charged_in_tRNA_Ser_UCG_elongated + 21 S_charged_in_tRNA_Ser_UCU_elongated + 18 T_charged_in_tRNA_Thr_ACA_elongated + 8 T_charged_in_tRNA_Thr_ACC_elongated + 8 T_charged_in_tRNA_Thr_ACG_elongated + 30 T_charged_in_tRNA_Thr_ACU_elongated + 3 V_charged_in_tRNA_Val_GUA_elongated + 9 V_charged_in_tRNA_Val_GUC_elongated + V_charged_in_tRNA_Val_GUG_elongated + 33 V_charged_in_tRNA_Val_GUU_elongated + 7 W_charged_in_tRNA_Trp_UGG_elongated + 13 Y_charged_in_tRNA_Tyr_UAC_elongated + 22 Y_charged_in_tRNA_Tyr_UAU_elongated + TU1G1R_684_llmg_0511_initiated => 657 H2O + TU1G1R_684_llmg_0511_elongated | cytosol | - | ribosome_70S_c | -
R_translation_termination_TU1G1R_684_llmg_0511 | H2O + GTP C10H12N5O14P3 + TU1G1R_684_llmg_0511_elongated => H+ + Phosphate + GDP C10H12N5O11P2 + llmg_0511_nascent | cytosol | - | RFRrf_UAA_UAG_Enzyme_c | -
R_translation_elongation_TU1G1R_692_llmg_0516 | 3 A_charged_in_tRNA_Ala_GCA_elongated + 2 A_charged_in_tRNA_Ala_GCC_elongated + 7 A_charged_in_tRNA_Ala_GCU_elongated + C_charged_in_tRNA_Cys_UGC_elongated + 2 C_charged_in_tRNA_Cys_UGU_elongated + 4 D_charged_in_tRNA_Asp_GAC_elongated + 14 D_charged_in_tRNA_Asp_GAU_elongated + 18 E_charged_in_tRNA_Glu_GAA_elongated + E_charged_in_tRNA_Glu_GAG_elongated + 2 F_charged_in_tRNA_Phe_UUC_elongated + 11 F_charged_in_tRNA_Phe_UUU_elongated + 8 G_charged_in_tRNA_Gly_GGA_elongated + 3 G_charged_in_tRNA_Gly_GGC_elongated + 2 G_charged_in_tRNA_Gly_GGG_elongated + 4 G_charged_in_tRNA_Gly_GGU_elongated + H_charged_in_tRNA_His_CAC_elongated + 4 H_charged_in_tRNA_His_CAU_elongated + 2 I_charged_in_tRNA_Ile_AUA_elongated + 3 I_charged_in_tRNA_Ile_AUC_elongated + 15 I_charged_in_tRNA_Ile_AUU_elongated + 15 K_charged_in_tRNA_Lys_AAA_elongated + 6 K_charged_in_tRNA_Lys_AAG_elongated + 2 L_charged_in_tRNA_Leu_CUA_elongated + 2 L_charged_in_tRNA_Leu_CUC_elongated + 2 L_charged_in_tRNA_Leu_CUG_elongated + 7 L_charged_in_tRNA_Leu_CUU_elongated + 13 L_charged_in_tRNA_Leu_UUA_elongated + 3 L_charged_in_tRNA_Leu_UUG_elongated + 4 charged_in_tRNA_Met_AUG_elongated + 3 N_charged_in_tRNA_Asn_AAC_elongated + 8 N_charged_in_tRNA_Asn_AAU_elongated + 5 P_charged_in_tRNA_Pro_CCA_elongated + P_charged_in_tRNA_Pro_CCG_elongated + 2 P_charged_in_tRNA_Pro_CCU_elongated + 9 Q_charged_in_tRNA_Gln_CAA_elongated + 2 R_charged_in_tRNA_Arg_AGA_elongated + 2 R_charged_in_tRNA_Arg_AGG_elongated + 3 R_charged_in_tRNA_Arg_CGU_elongated + 5 S_charged_in_tRNA_Ser_AGC_elongated + 8 S_charged_in_tRNA_Ser_AGU_elongated + 2 S_charged_in_tRNA_Ser_UCA_elongated + 2 S_charged_in_tRNA_Ser_UCU_elongated + 7 T_charged_in_tRNA_Thr_ACA_elongated + 2 T_charged_in_tRNA_Thr_ACC_elongated + T_charged_in_tRNA_Thr_ACG_elongated + 2 T_charged_in_tRNA_Thr_ACU_elongated + 2 V_charged_in_tRNA_Val_GUA_elongated + V_charged_in_tRNA_Val_GUC_elongated + 4 V_charged_in_tRNA_Val_GUG_elongated + 5 V_charged_in_tRNA_Val_GUU_elongated + 4 W_charged_in_tRNA_Trp_UGG_elongated + 2 Y_charged_in_tRNA_Tyr_UAC_elongated + 9 Y_charged_in_tRNA_Tyr_UAU_elongated + TU1G1R_692_llmg_0516_initiated => 252 H2O + TU1G1R_692_llmg_0516_elongated | cytosol | - | ribosome_70S_c | -
R_translation_termination_TU1G1R_692_llmg_0516 | H2O + GTP C10H12N5O14P3 + TU1G1R_692_llmg_0516_elongated => H+ + Phosphate + GDP C10H12N5O11P2 + llmg_0516_nascent | cytosol | - | RFRrf_UAA_UAG_Enzyme_c | -
R_translation_elongation_TU1G1R_694_llmg_0517 | 14 A_charged_in_tRNA_Ala_GCA_elongated + 10 A_charged_in_tRNA_Ala_GCC_elongated + 5 A_charged_in_tRNA_Ala_GCG_elongated + 19 A_charged_in_tRNA_Ala_GCU_elongated + C_charged_in_tRNA_Cys_UGU_elongated + 4 D_charged_in_tRNA_Asp_GAC_elongated + 15 D_charged_in_tRNA_Asp_GAU_elongated + 28 E_charged_in_tRNA_Glu_GAA_elongated + 3 E_charged_in_tRNA_Glu_GAG_elongated + 5 F_charged_in_tRNA_Phe_UUC_elongated + 5 F_charged_in_tRNA_Phe_UUU_elongated + 18 G_charged_in_tRNA_Gly_GGA_elongated + 5 G_charged_in_tRNA_Gly_GGC_elongated + 4 G_charged_in_tRNA_Gly_GGG_elongated + 10 G_charged_in_tRNA_Gly_GGU_elongated + 5 H_charged_in_tRNA_His_CAC_elongated + 5 H_charged_in_tRNA_His_CAU_elongated + 5 I_charged_in_tRNA_Ile_AUA_elongated + 7 I_charged_in_tRNA_Ile_AUC_elongated + 17 I_charged_in_tRNA_Ile_AUU_elongated + 25 K_charged_in_tRNA_Lys_AAA_elongated + 3 K_charged_in_tRNA_Lys_AAG_elongated + 3 L_charged_in_tRNA_Leu_CUA_elongated + 3 L_charged_in_tRNA_Leu_CUC_elongated + 11 L_charged_in_tRNA_Leu_CUU_elongated + 18 L_charged_in_tRNA_Leu_UUA_elongated + 6 L_charged_in_tRNA_Leu_UUG_elongated + 16 charged_in_tRNA_Met_AUG_elongated + N_charged_in_tRNA_Asn_AAC_elongated + 17 N_charged_in_tRNA_Asn_AAU_elongated + 9 P_charged_in_tRNA_Pro_CCA_elongated + 4 P_charged_in_tRNA_Pro_CCU_elongated + 16 Q_charged_in_tRNA_Gln_CAA_elongated + Q_charged_in_tRNA_Gln_CAG_elongated + 6 R_charged_in_tRNA_Arg_AGA_elongated + 3 R_charged_in_tRNA_Arg_CGA_elongated + 2 R_charged_in_tRNA_Arg_CGC_elongated + 2 R_charged_in_tRNA_Arg_CGG_elongated + 5 R_charged_in_tRNA_Arg_CGU_elongated + 2 S_charged_in_tRNA_Ser_AGC_elongated + 7 S_charged_in_tRNA_Ser_AGU_elongated + 6 S_charged_in_tRNA_Ser_UCA_elongated + 6 S_charged_in_tRNA_Ser_UCU_elongated + 12 T_charged_in_tRNA_Thr_ACA_elongated + 3 T_charged_in_tRNA_Thr_ACC_elongated + 2 T_charged_in_tRNA_Thr_ACG_elongated + 11 T_charged_in_tRNA_Thr_ACU_elongated + 12 V_charged_in_tRNA_Val_GUA_elongated + 7 V_charged_in_tRNA_Val_GUC_elongated + 2 V_charged_in_tRNA_Val_GUG_elongated + 13 V_charged_in_tRNA_Val_GUU_elongated + 6 Y_charged_in_tRNA_Tyr_UAU_elongated + TU1G1R_694_llmg_0517_initiated => 425 H2O + TU1G1R_694_llmg_0517_elongated | cytosol | - | ribosome_70S_c | -
R_translation_termination_TU1G1R_694_llmg_0517 | H2O + GTP C10H12N5O14P3 + TU1G1R_694_llmg_0517_elongated => H+ + Phosphate + GDP C10H12N5O11P2 + llmg_0517_nascent | cytosol | - | RFRrf_UAA_UAG_Enzyme_c | -
R_translation_elongation_TU1G1R_696_llmg_0519 | 15 A_charged_in_tRNA_Ala_GCA_elongated + 3 A_charged_in_tRNA_Ala_GCC_elongated + A_charged_in_tRNA_Ala_GCG_elongated + 28 A_charged_in_tRNA_Ala_GCU_elongated + 13 D_charged_in_tRNA_Asp_GAC_elongated + 15 D_charged_in_tRNA_Asp_GAU_elongated + 63 E_charged_in_tRNA_Glu_GAA_elongated + 7 F_charged_in_tRNA_Phe_UUC_elongated + 9 F_charged_in_tRNA_Phe_UUU_elongated + 6 G_charged_in_tRNA_Gly_GGA_elongated + G_charged_in_tRNA_Gly_GGC_elongated + G_charged_in_tRNA_Gly_GGG_elongated + 16 G_charged_in_tRNA_Gly_GGU_elongated + 2 H_charged_in_tRNA_His_CAC_elongated + 3 H_charged_in_tRNA_His_CAU_elongated + 8 I_charged_in_tRNA_Ile_AUC_elongated + 14 I_charged_in_tRNA_Ile_AUU_elongated + 37 K_charged_in_tRNA_Lys_AAA_elongated + K_charged_in_tRNA_Lys_AAG_elongated + 2 L_charged_in_tRNA_Leu_CUC_elongated + 20 L_charged_in_tRNA_Leu_CUU_elongated + 3 L_charged_in_tRNA_Leu_UUA_elongated + 4 L_charged_in_tRNA_Leu_UUG_elongated + 10 charged_in_tRNA_Met_AUG_elongated + 8 N_charged_in_tRNA_Asn_AAC_elongated + 7 N_charged_in_tRNA_Asn_AAU_elongated + 10 P_charged_in_tRNA_Pro_CCA_elongated + 2 P_charged_in_tRNA_Pro_CCU_elongated + 14 Q_charged_in_tRNA_Gln_CAA_elongated + R_charged_in_tRNA_Arg_CGC_elongated + 6 R_charged_in_tRNA_Arg_CGU_elongated + 3 S_charged_in_tRNA_Ser_AGC_elongated + 3 S_charged_in_tRNA_Ser_AGU_elongated + 8 S_charged_in_tRNA_Ser_UCA_elongated + 3 S_charged_in_tRNA_Ser_UCU_elongated + 14 T_charged_in_tRNA_Thr_ACA_elongated + T_charged_in_tRNA_Thr_ACC_elongated + 16 T_charged_in_tRNA_Thr_ACU_elongated + 15 V_charged_in_tRNA_Val_GUA_elongated + V_charged_in_tRNA_Val_GUC_elongated + V_charged_in_tRNA_Val_GUG_elongated + 22 V_charged_in_tRNA_Val_GUU_elongated + W_charged_in_tRNA_Trp_UGG_elongated + 5 Y_charged_in_tRNA_Tyr_UAC_elongated + 3 Y_charged_in_tRNA_Tyr_UAU_elongated + TU1G1R_696_llmg_0519_initiated => 426 H2O + TU1G1R_696_llmg_0519_elongated | cytosol | - | ribosome_70S_c | -
R_translation_termination_TU1G1R_696_llmg_0519 | H2O + GTP C10H12N5O14P3 + TU1G1R_696_llmg_0519_elongated => H+ + Phosphate + GDP C10H12N5O11P2 + llmg_0519_nascent | cytosol | - | RFRrf_UAA_UAG_Enzyme_c | -
R_translation_elongation_TU1G1R_702_llmg_0521 | 13 A_charged_in_tRNA_Ala_GCA_elongated + 4 A_charged_in_tRNA_Ala_GCC_elongated + 5 A_charged_in_tRNA_Ala_GCG_elongated + 8 A_charged_in_tRNA_Ala_GCU_elongated + 7 D_charged_in_tRNA_Asp_GAC_elongated + 28 D_charged_in_tRNA_Asp_GAU_elongated + 42 E_charged_in_tRNA_Glu_GAA_elongated + 5 E_charged_in_tRNA_Glu_GAG_elongated + 6 F_charged_in_tRNA_Phe_UUC_elongated + 6 F_charged_in_tRNA_Phe_UUU_elongated + 12 G_charged_in_tRNA_Gly_GGA_elongated + 3 G_charged_in_tRNA_Gly_GGC_elongated + G_charged_in_tRNA_Gly_GGG_elongated + 10 G_charged_in_tRNA_Gly_GGU_elongated + 3 H_charged_in_tRNA_His_CAC_elongated + 4 H_charged_in_tRNA_His_CAU_elongated + I_charged_in_tRNA_Ile_AUA_elongated + 7 I_charged_in_tRNA_Ile_AUC_elongated + 27 I_charged_in_tRNA_Ile_AUU_elongated + 32 K_charged_in_tRNA_Lys_AAA_elongated + 4 K_charged_in_tRNA_Lys_AAG_elongated + 2 L_charged_in_tRNA_Leu_CUC_elongated + L_charged_in_tRNA_Leu_CUG_elongated + 16 L_charged_in_tRNA_Leu_CUU_elongated + 5 L_charged_in_tRNA_Leu_UUA_elongated + 17 L_charged_in_tRNA_Leu_UUG_elongated + 14 charged_in_tRNA_Met_AUG_elongated + 3 N_charged_in_tRNA_Asn_AAC_elongated + 10 N_charged_in_tRNA_Asn_AAU_elongated + 7 P_charged_in_tRNA_Pro_CCA_elongated + 10 P_charged_in_tRNA_Pro_CCU_elongated + 15 Q_charged_in_tRNA_Gln_CAA_elongated + Q_charged_in_tRNA_Gln_CAG_elongated + 3 R_charged_in_tRNA_Arg_AGA_elongated + 3 R_charged_in_tRNA_Arg_CGC_elongated + R_charged_in_tRNA_Arg_CGG_elongated + 26 R_charged_in_tRNA_Arg_CGU_elongated + 4 S_charged_in_tRNA_Ser_AGU_elongated + 10 S_charged_in_tRNA_Ser_UCA_elongated + S_charged_in_tRNA_Ser_UCG_elongated + 5 S_charged_in_tRNA_Ser_UCU_elongated + 6 T_charged_in_tRNA_Thr_ACA_elongated + 2 T_charged_in_tRNA_Thr_ACC_elongated + 3 T_charged_in_tRNA_Thr_ACG_elongated + 9 T_charged_in_tRNA_Thr_ACU_elongated + 3 V_charged_in_tRNA_Val_GUA_elongated + 2 V_charged_in_tRNA_Val_GUC_elongated + 7 V_charged_in_tRNA_Val_GUG_elongated + 23 V_charged_in_tRNA_Val_GUU_elongated + 2 W_charged_in_tRNA_Trp_UGG_elongated + 7 Y_charged_in_tRNA_Tyr_UAU_elongated + TU1G1R_702_llmg_0521_initiated => 446 H2O + TU1G1R_702_llmg_0521_elongated | cytosol | - | ribosome_70S_c | -
R_translation_termination_TU1G1R_702_llmg_0521 | H2O + GTP C10H12N5O14P3 + TU1G1R_702_llmg_0521_elongated => H+ + Phosphate + GDP C10H12N5O11P2 + llmg_0521_nascent | cytosol | - | RFRrf_UAA_UAG_Enzyme_c | -
R_translation_elongation_TU1G1R_706_llmg_0523 | 10 A_charged_in_tRNA_Ala_GCA_elongated + 7 A_charged_in_tRNA_Ala_GCC_elongated + 8 A_charged_in_tRNA_Ala_GCG_elongated + 15 A_charged_in_tRNA_Ala_GCU_elongated + 4 C_charged_in_tRNA_Cys_UGU_elongated + D_charged_in_tRNA_Asp_GAC_elongated + 9 D_charged_in_tRNA_Asp_GAU_elongated + 10 E_charged_in_tRNA_Glu_GAA_elongated + E_charged_in_tRNA_Glu_GAG_elongated + 5 F_charged_in_tRNA_Phe_UUC_elongated + 18 F_charged_in_tRNA_Phe_UUU_elongated + 18 G_charged_in_tRNA_Gly_GGA_elongated + 9 G_charged_in_tRNA_Gly_GGC_elongated + 7 G_charged_in_tRNA_Gly_GGG_elongated + 7 G_charged_in_tRNA_Gly_GGU_elongated + 2 H_charged_in_tRNA_His_CAC_elongated + I_charged_in_tRNA_Ile_AUA_elongated + 18 I_charged_in_tRNA_Ile_AUC_elongated + 38 I_charged_in_tRNA_Ile_AUU_elongated + 14 K_charged_in_tRNA_Lys_AAA_elongated + 2 K_charged_in_tRNA_Lys_AAG_elongated + 2 L_charged_in_tRNA_Leu_CUA_elongated + 4 L_charged_in_tRNA_Leu_CUC_elongated + 5 L_charged_in_tRNA_Leu_CUG_elongated + 6 L_charged_in_tRNA_Leu_CUU_elongated + 6 L_charged_in_tRNA_Leu_UUA_elongated + 14 L_charged_in_tRNA_Leu_UUG_elongated + 16 charged_in_tRNA_Met_AUG_elongated + 4 N_charged_in_tRNA_Asn_AAC_elongated + 14 N_charged_in_tRNA_Asn_AAU_elongated + P_charged_in_tRNA_Pro_CCA_elongated + 2 P_charged_in_tRNA_Pro_CCC_elongated + 2 P_charged_in_tRNA_Pro_CCG_elongated + 2 P_charged_in_tRNA_Pro_CCU_elongated + 6 Q_charged_in_tRNA_Gln_CAA_elongated + 4 Q_charged_in_tRNA_Gln_CAG_elongated + R_charged_in_tRNA_Arg_AGA_elongated + R_charged_in_tRNA_Arg_AGG_elongated + R_charged_in_tRNA_Arg_CGA_elongated + 2 R_charged_in_tRNA_Arg_CGC_elongated + R_charged_in_tRNA_Arg_CGG_elongated + 5 R_charged_in_tRNA_Arg_CGU_elongated + 3 S_charged_in_tRNA_Ser_AGU_elongated + 15 S_charged_in_tRNA_Ser_UCA_elongated + 2 S_charged_in_tRNA_Ser_UCC_elongated + 5 S_charged_in_tRNA_Ser_UCG_elongated + 4 S_charged_in_tRNA_Ser_UCU_elongated + 8 T_charged_in_tRNA_Thr_ACA_elongated + 3 T_charged_in_tRNA_Thr_ACC_elongated + 7 T_charged_in_tRNA_Thr_ACG_elongated + 6 T_charged_in_tRNA_Thr_ACU_elongated + 2 V_charged_in_tRNA_Val_GUA_elongated + 15 V_charged_in_tRNA_Val_GUC_elongated + 6 V_charged_in_tRNA_Val_GUG_elongated + 14 V_charged_in_tRNA_Val_GUU_elongated + 9 W_charged_in_tRNA_Trp_UGG_elongated + 2 Y_charged_in_tRNA_Tyr_UAC_elongated + 18 Y_charged_in_tRNA_Tyr_UAU_elongated + TU1G1R_706_llmg_0523_initiated => 422 H2O + TU1G1R_706_llmg_0523_elongated | cytosol | - | ribosome_70S_c | -
R_translation_termination_TU1G1R_706_llmg_0523 | H2O + GTP C10H12N5O14P3 + TU1G1R_706_llmg_0523_elongated => H+ + Phosphate + GDP C10H12N5O11P2 + llmg_0523_nascent | cytosol | - | RFRrf_UAA_UAG_Enzyme_c | -
R_translation_elongation_TU1G1R_712_llmg_0528 | 21 A_charged_in_tRNA_Ala_GCA_elongated + 7 A_charged_in_tRNA_Ala_GCC_elongated + 5 A_charged_in_tRNA_Ala_GCG_elongated + 22 A_charged_in_tRNA_Ala_GCU_elongated + C_charged_in_tRNA_Cys_UGC_elongated + 3 C_charged_in_tRNA_Cys_UGU_elongated + 13 D_charged_in_tRNA_Asp_GAC_elongated + 41 D_charged_in_tRNA_Asp_GAU_elongated + 64 E_charged_in_tRNA_Glu_GAA_elongated + 6 E_charged_in_tRNA_Glu_GAG_elongated + 11 F_charged_in_tRNA_Phe_UUC_elongated + 14 F_charged_in_tRNA_Phe_UUU_elongated + 14 G_charged_in_tRNA_Gly_GGA_elongated + 11 G_charged_in_tRNA_Gly_GGC_elongated + 5 G_charged_in_tRNA_Gly_GGG_elongated + 29 G_charged_in_tRNA_Gly_GGU_elongated + 2 H_charged_in_tRNA_His_CAC_elongated + 10 H_charged_in_tRNA_His_CAU_elongated + 3 I_charged_in_tRNA_Ile_AUA_elongated + 10 I_charged_in_tRNA_Ile_AUC_elongated + 49 I_charged_in_tRNA_Ile_AUU_elongated + 46 K_charged_in_tRNA_Lys_AAA_elongated + 4 K_charged_in_tRNA_Lys_AAG_elongated + 4 L_charged_in_tRNA_Leu_CUA_elongated + 2 L_charged_in_tRNA_Leu_CUC_elongated + 3 L_charged_in_tRNA_Leu_CUG_elongated + 20 L_charged_in_tRNA_Leu_CUU_elongated + 11 L_charged_in_tRNA_Leu_UUA_elongated + 19 L_charged_in_tRNA_Leu_UUG_elongated + 17 charged_in_tRNA_Met_AUG_elongated + 5 N_charged_in_tRNA_Asn_AAC_elongated + 32 N_charged_in_tRNA_Asn_AAU_elongated + 13 P_charged_in_tRNA_Pro_CCA_elongated + 2 P_charged_in_tRNA_Pro_CCC_elongated + 4 P_charged_in_tRNA_Pro_CCG_elongated + 12 P_charged_in_tRNA_Pro_CCU_elongated + 40 Q_charged_in_tRNA_Gln_CAA_elongated + 2 Q_charged_in_tRNA_Gln_CAG_elongated + 4 R_charged_in_tRNA_Arg_AGA_elongated + 4 R_charged_in_tRNA_Arg_CGA_elongated + 3 R_charged_in_tRNA_Arg_CGC_elongated + 4 R_charged_in_tRNA_Arg_CGG_elongated + 28 R_charged_in_tRNA_Arg_CGU_elongated + 4 S_charged_in_tRNA_Ser_AGC_elongated + 8 S_charged_in_tRNA_Ser_AGU_elongated + 10 S_charged_in_tRNA_Ser_UCA_elongated + S_charged_in_tRNA_Ser_UCC_elongated + 2 S_charged_in_tRNA_Ser_UCG_elongated + 10 S_charged_in_tRNA_Ser_UCU_elongated + 12 T_charged_in_tRNA_Thr_ACA_elongated + 4 T_charged_in_tRNA_Thr_ACC_elongated + 3 T_charged_in_tRNA_Thr_ACG_elongated + 14 T_charged_in_tRNA_Thr_ACU_elongated + 7 V_charged_in_tRNA_Val_GUA_elongated + 10 V_charged_in_tRNA_Val_GUC_elongated + 9 V_charged_in_tRNA_Val_GUG_elongated + 19 V_charged_in_tRNA_Val_GUU_elongated + 6 Y_charged_in_tRNA_Tyr_UAC_elongated + 8 Y_charged_in_tRNA_Tyr_UAU_elongated + TU1G1R_712_llmg_0528_initiated => 747 H2O + TU1G1R_712_llmg_0528_elongated | cytosol | - | ribosome_70S_c | -
R_translation_termination_TU1G1R_712_llmg_0528 | H2O + GTP C10H12N5O14P3 + TU1G1R_712_llmg_0528_elongated => H+ + Phosphate + GDP C10H12N5O11P2 + llmg_0528_nascent | cytosol | - | RFRrf_UAA_UAG_Enzyme_c | -
R_translation_elongation_TU1G1R_714_llmg_0533 | 6 A_charged_in_tRNA_Ala_GCA_elongated + 2 A_charged_in_tRNA_Ala_GCC_elongated + A_charged_in_tRNA_Ala_GCU_elongated + 3 D_charged_in_tRNA_Asp_GAC_elongated + 3 D_charged_in_tRNA_Asp_GAU_elongated + 14 E_charged_in_tRNA_Glu_GAA_elongated + 4 E_charged_in_tRNA_Glu_GAG_elongated + 10 F_charged_in_tRNA_Phe_UUU_elongated + 5 G_charged_in_tRNA_Gly_GGA_elongated + 4 G_charged_in_tRNA_Gly_GGC_elongated + 2 G_charged_in_tRNA_Gly_GGU_elongated + H_charged_in_tRNA_His_CAC_elongated + 2 H_charged_in_tRNA_His_CAU_elongated + 2 I_charged_in_tRNA_Ile_AUA_elongated + 3 I_charged_in_tRNA_Ile_AUC_elongated + 10 I_charged_in_tRNA_Ile_AUU_elongated + 11 K_charged_in_tRNA_Lys_AAA_elongated + K_charged_in_tRNA_Lys_AAG_elongated + L_charged_in_tRNA_Leu_CUA_elongated + L_charged_in_tRNA_Leu_CUC_elongated + 3 L_charged_in_tRNA_Leu_CUU_elongated + 6 L_charged_in_tRNA_Leu_UUA_elongated + 2 charged_in_tRNA_Met_AUG_elongated + 4 N_charged_in_tRNA_Asn_AAC_elongated + 5 N_charged_in_tRNA_Asn_AAU_elongated + 2 P_charged_in_tRNA_Pro_CCA_elongated + 4 P_charged_in_tRNA_Pro_CCU_elongated + 7 Q_charged_in_tRNA_Gln_CAA_elongated + Q_charged_in_tRNA_Gln_CAG_elongated + 3 R_charged_in_tRNA_Arg_AGA_elongated + 2 R_charged_in_tRNA_Arg_CGA_elongated + S_charged_in_tRNA_Ser_AGC_elongated + S_charged_in_tRNA_Ser_AGU_elongated + 3 S_charged_in_tRNA_Ser_UCA_elongated + S_charged_in_tRNA_Ser_UCU_elongated + 2 T_charged_in_tRNA_Thr_ACA_elongated + T_charged_in_tRNA_Thr_ACG_elongated + 2 T_charged_in_tRNA_Thr_ACU_elongated + V_charged_in_tRNA_Val_GUC_elongated + 2 V_charged_in_tRNA_Val_GUU_elongated + 3 W_charged_in_tRNA_Trp_UGG_elongated + Y_charged_in_tRNA_Tyr_UAC_elongated + 7 Y_charged_in_tRNA_Tyr_UAU_elongated + TU1G1R_714_llmg_0533_initiated => 150 H2O + TU1G1R_714_llmg_0533_elongated | cytosol | - | ribosome_70S_c | -
R_translation_termination_TU1G1R_714_llmg_0533 | H2O + GTP C10H12N5O14P3 + TU1G1R_714_llmg_0533_elongated => H+ + Phosphate + GDP C10H12N5O11P2 + llmg_0533_nascent | cytosol | - | RFRrf_UGA_Enzyme_c | -